AGORA 1.03 Streptococcus gordonii str. Challis substr. CH1: Methionine and cysteine metabolism
Organism: Streptococcus gordonii str. Challis substr. CH1
25 reactions and 19 genes.

1. Methyltransferase (5MTHCYST)
   5 Methyltetrahydropteroyltri L glutamate + S-Adenosyl-L-homocysteine + proton <-> S-Adenosyl-L-methionine + Tetrahydropteroyltri L glutamate  (cytosol)
   Genes: g.1638.peg.1288

2. Adenosylhomocysteinase (AHC)
   S-Adenosyl-L-homocysteine + Water <-> Adenosine + L-homocysteine  (cytosol)
   Genes: g.1638.peg.1111

3. O-Acetyl-L-homoserine acetate-lyase (AHSERL3)
   O-Acetyl-L-homoserine + Reduced thioredoxin + thiosulfate(2-) <-> acetate + proton + L-homocysteine + Sulfite + Oxidized thioredoxin  (cytosol)
   Genes: 467705.8.peg.1294

4. cysteine synthase (Thiosulfate) (CYSS3r)
   O-Acetyl-L-serine + Reduced thioredoxin + thiosulfate(2-) <-> acetate + L-cysteine + proton + Sulfite + Oxidized thioredoxin  (cytosol)
   Genes: 467705.8.peg.597

5. Cysteine Desulfhydrase (CYSDS), EC 4.4.1.1, 4.4.1.28, 4.4.1.8
   L-cysteine + Water -> Hydrogen sulfide + Ammonium + pyruvate  (cytosol)
   Genes: g.1638.peg.2059

6. O-acetylhomoserine (thiol)-lyase (AHSERL2), EC 2.5.1.49
   O-Acetyl-L-homoserine + Hydrogen sulfide -> acetate + proton + L-homocysteine  (cytosol)
   Genes: 467705.8.peg.1294

7. Cystathionine Beta-Synthase (CYSTS), EC 4.2.1.22
   L-homocysteine + L-serine -> L-cystathionine + Water  (cytosol)

8. Cystathionine G-Lyase (CYSTGL), EC 4.4.1.1
   L-cystathionine + Water -> 2-Oxobutanoate + L-cysteine + Ammonium  (cytosol)

9. O-succinylhomoserine lyase (elimination), reversible (SHSL4r), EC 2.5.1.48, 4.2.99.9, 4.3.1
   Water + O-Succinyl-L-homoserine <-> 2-Oxobutanoate + proton + Ammonium + Succinate  (cytosol)
   Genes: g.1638.peg.437

10. O-succinylhomoserine lyase reversible (SHSL1r)
   L-cysteine + O-Succinyl-L-homoserine <-> L-cystathionine + proton + Succinate  (cytosol)
   Genes: 467705.8.peg.1588

11. cystathionine b-lyase (CYSTL), EC 4.4.1.8
   L-cystathionine + Water -> L-homocysteine + Ammonium + pyruvate  (cytosol)
   Genes: 467705.8.peg.958

12. Methionine Synthase (METS), EC 2.1.1.13
   5-Methyltetrahydrofolate + L-homocysteine -> proton + L-methionine + 5,6,7,8-Tetrahydrofolate  (cytosol)

13. Methionine Adenosyltransferase (METAT), EC 2.5.1.6
   ATP + Water + L-methionine -> S-Adenosyl-L-methionine + hydrogenphosphate + Diphosphate  (cytosol)
   Genes: g.1638.peg.2066

14. 5 methyltetrahydropteroyltriglutamate homocysteine S methyltransferase (MTHPTGHM)
   5 Methyltetrahydropteroyltri L glutamate + L-homocysteine -> L-methionine + Tetrahydropteroyltri L glutamate  (cytosol)
   Genes: 467705.8.peg.307

15. O-Acetyl-L-homoserine succinate-lyase (adding cysteine) (METB1), EC 2.5.1.48
   O-Acetyl-L-homoserine + L-cysteine -> acetate + L-cystathionine + proton  (cytosol)
   Genes: 467705.8.peg.1588

16. cysteine synthase (CYSS), EC 2.5.1.47, 2.5.1.65
   O-Acetyl-L-serine + Hydrogen sulfide -> acetate + L-cysteine + proton  (cytosol)
   Genes: 467705.8.peg.597

17. O-succinylhomoserine lyase (H2S), irreversible (SHSL2), EC 2.5.1.-, 2.5.1.48
   Hydrogen sulfide + O-Succinyl-L-homoserine -> proton + L-homocysteine + Succinate  (cytosol)
   Genes: 467705.8.peg.1588

18. S-adenosylhomocysteine nucleosidase reversible (AHCYSNS_r), EC 3.2.2.9
   S-Adenosyl-L-homocysteine + Water <-> Adenine + S-Ribosyl-L-homocysteine  (cytosol)
   Genes: g.1638.peg.260 and g.1638.peg.260

19. ribosylhomocysteinase (RHC)
   Water + S-Ribosyl-L-homocysteine -> L-homocysteine + D-ribose  (cytosol)

20. S-ribosylhomocysteine cleavage enzyme (RHCCE), EC 4.4.1.21
   S-Ribosyl-L-homocysteine -> 4,5-dihydroxy-2,3-pentanedione + L-homocysteine  (cytosol)
   Genes: g.1638.peg.1917

21. homoserine O-trans-acetylase (HSERTA), EC 2.3.1.31
   Acetyl-CoA + L-homoserine <-> O-Acetyl-L-homoserine + Coenzyme A  (cytosol)
   Genes: g.1638.peg.753

22. homoserine O-succinyltransferase (HSST), EC 2.3.1.46
   L-homoserine + Succinyl-CoA -> Coenzyme A + O-Succinyl-L-homoserine  (cytosol)
   Genes: 467705.8.peg.966

23. 3-Mercaptolactate:NAD+ Oxidoreductase (MCLOR)
   3-Mercaptolactate + Nicotinamide adenine dinucleotide <-> proton + 3-mercaptopyruvate + Nicotinamide adenine dinucleotide - reduced  (cytosol)
   Genes: g.1638.peg.302 or g.1638.peg.672

24. Serine acetyltransferase (EC 2.3.1.30) (SERATi)
   Acetyl-CoA + L-serine -> O-Acetyl-L-serine + Coenzyme A  (cytosol)
   Genes: 467705.8.peg.343

25. L-Serine Ammonia-Lyase Ec:4.3.1.17 (r0060)
   L-serine -> Ammonium + pyruvate  (cytosol)
   Genes: g.1638.peg.1492 and g.1638.peg.1685

Genes: g.1638.peg.1288, g.1638.peg.1111, g.1638.peg.260, 467705.8.peg.1294, g.1638.peg.2059, 467705.8.peg.597, 467705.8.peg.958, g.1638.peg.753, 467705.8.peg.966, g.1638.peg.302, g.1638.peg.672, g.1638.peg.2066, 467705.8.peg.1588, 467705.8.peg.307, g.1638.peg.1917, 467705.8.peg.343, g.1638.peg.437, g.1638.peg.1492, g.1638.peg.1685